EMBL GEMs unicellular cyanobacterium SU3: Purine metabolism
Organism: unicellular cyanobacterium SU3
3 reactions and 1 gene.
The model file names no subsystems; reactions are grouped by the subsystem or pathway that their identifiers have in BiGG, VMH, KEGG or MetaCyc, so a group may be only a fragment of its pathway.

1. Allantoin transport in via proton symport (ALLTNt2r)
   Allantoin [extracellular space] + H+ [extracellular space] ⇌ Allantoin [cytosol] + H+ [cytosol]

2. Deoxyadenosine kinase (DADNK), EC 2.7.1.76
   ATP + Deoxyadenosine → ADP + DAMP + H+  (cytosol)

3. Nucleoside diphosphate kinase  ATPIDP (NDPK9), EC 2.7.4.6
   ATP + IDP → ADP + ITP  (cytosol)
   Genes: WP_087589830.1